# Metabolic pathways - Proteiniphilum saccharofermentans (part 3 of 6)
KEGG pathway psac01100
Organism: Proteiniphilum saccharofermentans (Prokaryotes > Bacteria > Bacteroidota > Proteiniphilum)
Projected from a reference pathway through KEGG orthologs, so not all of it need apply to this organism.

[De novo purine biosynthesis, PRPP + glutamine => IMP (module M00048, partly present)]
(9) 1-(5'-Phosphoribosyl)-5-amino-4-(N-succinocarboxamide)-imidazole <=> 1-(5'-Phosphoribosyl)-5-amino-4-imidazolecarboxamide. 1-(5'-Phosphoribosyl)-5-amino-4-(N-succinocarboxamide)-imidazole <=> Fumarate + 1-(5'-Phosphoribosyl)-5-amino-4-imidazolecarboxamide (R04559, EC 4.3.2.2). Catalysed by adenylosuccinate lyase: purB.
(10) 1-(5'-Phosphoribosyl)-5-amino-4-imidazolecarboxamide <=> 1-(5'-Phosphoribosyl)-5-formamido-4-imidazolecarboxamide. 10-Formyltetrahydrofolate + 1-(5'-Phosphoribosyl)-5-amino-4-imidazolecarboxamide <=> Tetrahydrofolate + 1-(5'-Phosphoribosyl)-5-formamido-4-imidazolecarboxamide (R04560, EC 2.1.2.3). Catalysed by phosphoribosylaminoimidazolecarboxamide formyltransferase / IMP cyclohydrolase: purH (PSM36_1298).
(11) 1-(5'-Phosphoribosyl)-5-formamido-4-imidazolecarboxamide <=> IMP. IMP + H2O <=> 1-(5'-Phosphoribosyl)-5-formamido-4-imidazolecarboxamide (R01127, EC 3.5.4.10). Catalysed by phosphoribosylaminoimidazolecarboxamide formyltransferase / IMP cyclohydrolase: purH.

[Riboflavin biosynthesis, plants and bacteria, GTP => riboflavin/FMN/FAD (module M00125, partly present)]
(1) GTP <=> 2,5-Diamino-6-(5-phospho-D-ribosylamino)pyrimidin-4(3H)-one. GTP + 4 H2O <=> Formate + 2,5-Diamino-6-(5-phospho-D-ribosylamino)pyrimidin-4(3H)-one + 2 Orthophosphate (R00425, EC 3.5.4.25). Catalysed by 3,4-dihydroxy 2-butanone 4-phosphate synthase / GTP cyclohydrolase II: PSM36_1739.
(2) 2,5-Diamino-6-(5-phospho-D-ribosylamino)pyrimidin-4(3H)-one <=> 5-Amino-6-(5'-phosphoribosylamino)uracil. 2,5-Diamino-6-(5-phospho-D-ribosylamino)pyrimidin-4(3H)-one + H2O <=> 5-Amino-6-(5'-phosphoribosylamino)uracil + Ammonia (R03459, EC 3.5.4.26). Catalysed by diaminohydroxyphosphoribosylaminopyrimidine deaminase / 5-amino-6-(5-phosphoribosylamino)uracil reductase: PSM36_3356.
(3) 5-Amino-6-(5'-phosphoribosylamino)uracil <=> 5-Amino-6-(5'-phospho-D-ribitylamino)uracil. 5-Amino-6-(5'-phospho-D-ribitylamino)uracil + NADP+ <=> 5-Amino-6-(5'-phosphoribosylamino)uracil + NADPH + H+ (R03458, EC 1.1.1.193). Catalysed by diaminohydroxyphosphoribosylaminopyrimidine deaminase / 5-amino-6-(5-phosphoribosylamino)uracil reductase: PSM36_3356.
(4) 5-Amino-6-(5'-phospho-D-ribitylamino)uracil <=> 5-Amino-6-(1-D-ribitylamino)uracil. Reaction R07280. No gene is listed for this step.
(5) New starting compound: D-Ribulose 5-phosphate <=> L-3,4-Dihydroxybutan-2-one 4-phosphate. D-Ribulose 5-phosphate <=> L-3,4-Dihydroxybutan-2-one 4-phosphate + Formate (R07281, EC 4.1.99.12). Catalysed by 3,4-dihydroxy 2-butanone 4-phosphate synthase / GTP cyclohydrolase II: PSM36_1739.
(6) 5-Amino-6-(1-D-ribitylamino)uracil + L-3,4-Dihydroxybutan-2-one 4-phosphate <=> 6,7-Dimethyl-8-(D-ribityl)lumazine. 5-Amino-6-(1-D-ribitylamino)uracil + L-3,4-Dihydroxybutan-2-one 4-phosphate <=> 6,7-Dimethyl-8-(D-ribityl)lumazine + 2 H2O + Orthophosphate (R04457, EC 2.5.1.78). Catalysed by 6,7-dimethyl-8-ribityllumazine synthase: PSM36_0675.
(7) 6,7-Dimethyl-8-(D-ribityl)lumazine <=> Riboflavin. 2 6,7-Dimethyl-8-(D-ribityl)lumazine <=> Riboflavin + 5-Amino-6-(1-D-ribitylamino)uracil (R00066, EC 2.5.1.9). Catalysed by riboflavin synthase: PSM36_3003.
(8) Riboflavin <=> FMN. ATP + Riboflavin <=> ADP + FMN (R00549, EC 2.7.1.26). Catalysed by riboflavin kinase / FMN adenylyltransferase: PSM36_0411.
(9) FMN <=> FAD. ATP + FMN <=> Diphosphate + FAD (R00161, EC 2.7.7.2). Catalysed by riboflavin kinase / FMN adenylyltransferase: PSM36_0411.

[C5 isoprenoid biosynthesis, non-mevalonate pathway (module M00096, partly present)]
(1) D-Glyceraldehyde 3-phosphate + Pyruvate <=> 1-Deoxy-D-xylulose 5-phosphate. Pyruvate + D-Glyceraldehyde 3-phosphate <=> 1-Deoxy-D-xylulose 5-phosphate + CO2 (R05636, EC 2.2.1.7). Catalysed by 1-deoxy-D-xylulose-5-phosphate synthase: dxs (PSM36_1645).
(2) 1-Deoxy-D-xylulose 5-phosphate <=> 2-C-Methyl-D-erythritol 4-phosphate. 2-C-Methyl-D-erythritol 4-phosphate + NADP+ <=> 1-Deoxy-D-xylulose 5-phosphate + NADPH + H+ (R05688, EC 1.1.1.267). Catalysed by 1-deoxy-D-xylulose-5-phosphate reductoisomerase: dxr (PSM36_0704).
(3) 2-C-Methyl-D-erythritol 4-phosphate <=> 4-(Cytidine 5'-diphospho)-2-C-methyl-D-erythritol. 2-C-Methyl-D-erythritol 4-phosphate + CTP <=> 4-(Cytidine 5'-diphospho)-2-C-methyl-D-erythritol + Diphosphate (R05633, EC 2.7.7.60). Catalysed by 2-C-methyl-D-erythritol 4-phosphate cytidylyltransferase: ispD (PSM36_3233).
(4) 4-(Cytidine 5'-diphospho)-2-C-methyl-D-erythritol <=> 2-Phospho-4-(cytidine 5'-diphospho)-2-C-methyl-D-erythritol. 4-(Cytidine 5'-diphospho)-2-C-methyl-D-erythritol + ATP <=> 2-Phospho-4-(cytidine 5'-diphospho)-2-C-methyl-D-erythritol + ADP (R05634, EC 2.7.1.148). Catalysed by 4-diphosphocytidyl-2-C-methyl-D-erythritol kinase: PSM36_1323.
(5) 2-Phospho-4-(cytidine 5'-diphospho)-2-C-methyl-D-erythritol <=> 2-C-Methyl-D-erythritol 2,4-cyclodiphosphate. 2-Phospho-4-(cytidine 5'-diphospho)-2-C-methyl-D-erythritol <=> 2-C-Methyl-D-erythritol 2,4-cyclodiphosphate + CMP (R05637, EC 4.6.1.12). Catalysed by 2-C-methyl-D-erythritol 2,4-cyclodiphosphate synthase: ispF (PSM36_3374).
(6) 2-C-Methyl-D-erythritol 2,4-cyclodiphosphate <=> 1-Hydroxy-2-methyl-2-butenyl 4-diphosphate. 2-C-Methyl-D-erythritol 2,4-cyclodiphosphate + 2 Reduced ferredoxin <=> 1-Hydroxy-2-methyl-2-butenyl 4-diphosphate + H2O + 2 Oxidized ferredoxin (R08689, EC 1.17.7.1). Catalysed by (E)-4-hydroxy-3-methylbut-2-enyl-diphosphate synthase: ispG (PSM36_3444). Alternatively: 1-Hydroxy-2-methyl-2-butenyl 4-diphosphate + H2O + Oxidized flavodoxin <=> 2-C-Methyl-D-erythritol 2,4-cyclodiphosphate + Reduced flavodoxin (R10859, EC 1.17.7.3). Catalysed by (E)-4-hydroxy-3-methylbut-2-enyl-diphosphate synthase: ispG.
(7) 1-Hydroxy-2-methyl-2-butenyl 4-diphosphate <=> Isopentenyl diphosphate. 1-Hydroxy-2-methyl-2-butenyl 4-diphosphate + 2 Reduced ferredoxin + 2 H+ <=> Isopentenyl diphosphate + 2 Oxidized ferredoxin + H2O (R05884, EC 1.17.7.4). Catalysed by 4-hydroxy-3-methylbut-2-en-1-yl diphosphate reductase: ispH (PSM36_2138).
(8) Isopentenyl diphosphate <=> Dimethylallyl diphosphate. Reaction R01123. No gene is listed for this step.

[Pimeloyl-ACP biosynthesis, BioC-BioH pathway, malonyl-ACP => pimeloyl-ACP (module M00572, partly present)]
(1) Malonyl-[acyl-carrier protein] <=> Malonyl-[acp] methyl ester. Reaction R09543. No gene is listed for this step.
(2) Malonyl-[acp] methyl ester <=> 3-Ketoglutaryl-[acp] methyl ester. Malonyl-[acp] methyl ester + Malonyl-[acyl-carrier protein] <=> 3-Ketoglutaryl-[acp] methyl ester + CO2 + Acyl-carrier protein (R10115, EC 2.3.1.179, 2.3.1.41). Catalysed by 3-oxoacyl-[acyl-carrier-protein] synthase I: PSM36_2789; 3-oxoacyl-[acyl-carrier-protein] synthase II: fabF, PSM36_0569, PSM36_2780.
(3) 3-Ketoglutaryl-[acp] methyl ester <=> 3-Hydroxyglutaryl-[acp] methyl ester. 3-Ketoglutaryl-[acp] methyl ester + NADPH + H+ <=> 3-Hydroxyglutaryl-[acp] methyl ester + NADP+ (R10116, EC 1.1.1.100). Catalysed by 3-oxoacyl-[acyl-carrier protein] reductase: PSM36_0570, fabG1, fabG3.
(4) 3-Hydroxyglutaryl-[acp] methyl ester <=> Enoylglutaryl-[acp] methyl ester. 3-Hydroxyglutaryl-[acp] methyl ester <=> Enoylglutaryl-[acp] methyl ester + H2O (R10117, EC 4.2.1.59). Catalysed by 3-hydroxyacyl-[acyl-carrier-protein] dehydratase: PSM36_0567, PSM36_2775.
(5) Enoylglutaryl-[acp] methyl ester <=> Glutaryl-[acp] methyl ester. Enoylglutaryl-[acp] methyl ester + NADPH + H+ <=> Glutaryl-[acp] methyl ester + NADP+ (R10118, EC 1.3.1.10). Catalysed by enoyl-[acyl-carrier protein] reductase I: PSM36_3448.
(6) Glutaryl-[acp] methyl ester <=> 3-Ketopimeloyl-[acp] methyl ester. Glutaryl-[acp] methyl ester + Malonyl-[acyl-carrier protein] <=> 3-Ketopimeloyl-[acp] methyl ester + CO2 + Acyl-carrier protein (R10119, EC 2.3.1.179, 2.3.1.41). Catalysed by 3-oxoacyl-[acyl-carrier-protein] synthase I: PSM36_2789; 3-oxoacyl-[acyl-carrier-protein] synthase II: fabF, PSM36_0569, PSM36_2780.
(7) 3-Ketopimeloyl-[acp] methyl ester <=> 3-Hydroxypimeloyl-[acp] methyl ester. 3-Ketopimeloyl-[acp] methyl ester + NADPH + H+ <=> 3-Hydroxypimeloyl-[acp] methyl ester + NADP+ (R10120, EC 1.1.1.100). Catalysed by 3-oxoacyl-[acyl-carrier protein] reductase: PSM36_0570, fabG1, fabG3.
(8) 3-Hydroxypimeloyl-[acp] methyl ester <=> Enoylpimeloyl-[acp] methyl ester. 3-Hydroxypimeloyl-[acp] methyl ester <=> Enoylpimeloyl-[acp] methyl ester + H2O (R10121, EC 4.2.1.59). Catalysed by 3-hydroxyacyl-[acyl-carrier-protein] dehydratase: PSM36_0567, PSM36_2775.
(9) Enoylpimeloyl-[acp] methyl ester <=> Pimeloyl-[acyl-carrier protein] methyl ester. Enoylpimeloyl-[acp] methyl ester + NADPH + H+ <=> Pimeloyl-[acyl-carrier protein] methyl ester + NADP+ (R10122, EC 1.3.1.10). Catalysed by enoyl-[acyl-carrier protein] reductase I: PSM36_3448.
(10) Pimeloyl-[acyl-carrier protein] methyl ester <=> Pimeloyl-[acyl-carrier protein]. Reaction R09725. No gene is listed for this step.

[KDO2-lipid A biosynthesis, Raetz pathway, LpxL-LpxM type (module M00060, partly present)]
(1) UDP-N-acetyl-alpha-D-glucosamine <=> UDP-3-O-(3-hydroxytetradecanoyl)-N-acetylglucosamine. (3R)-3-Hydroxytetradecanoyl-[acyl-carrier protein] + UDP-N-acetyl-alpha-D-glucosamine <=> Acyl-carrier protein + UDP-3-O-(3-hydroxytetradecanoyl)-N-acetylglucosamine (R04567, EC 2.3.1.129). Catalysed by UDP-N-acetylglucosamine acyltransferase: lpxA1 (PSM36_1602), lpxA3 (PSM36_2427).
(2) UDP-3-O-(3-hydroxytetradecanoyl)-N-acetylglucosamine <=> UDP-3-O-(3-hydroxytetradecanoyl)-D-glucosamine. UDP-3-O-(3-hydroxytetradecanoyl)-N-acetylglucosamine + H2O <=> UDP-3-O-(3-hydroxytetradecanoyl)-D-glucosamine + Acetate (R04587, EC 3.5.1.108). Catalysed by UDP-3-O-[3-hydroxymyristoyl] N-acetylglucosamine deacetylase / 3-hydroxyacyl-[acyl-carrier-protein] dehydratase: PSM36_2345, lpxC_fabZ.
(3) UDP-3-O-(3-hydroxytetradecanoyl)-D-glucosamine <=> UDP-2,3-bis(3-hydroxytetradecanoyl)glucosamine. UDP-3-O-(3-hydroxytetradecanoyl)-D-glucosamine + (3R)-3-Hydroxytetradecanoyl-[acyl-carrier protein] <=> UDP-2,3-bis(3-hydroxytetradecanoyl)glucosamine + Acyl-carrier protein (R04550, EC 2.3.1.191). Catalysed by UDP-3-O-[3-hydroxymyristoyl] glucosamine N-acyltransferase: lpxD (PSM36_2429).
(4) UDP-2,3-bis(3-hydroxytetradecanoyl)glucosamine <=> Lipid X. UDP-2,3-bis(3-hydroxytetradecanoyl)glucosamine + H2O <=> UMP + Lipid X (R04549, EC 3.6.1.54). Catalysed by UDP-2,3-diacylglucosamine hydrolase: PSM36_0240.
(5) UDP-2,3-bis(3-hydroxytetradecanoyl)glucosamine + Lipid X <=> Lipid A disaccharide. UDP-2,3-bis(3-hydroxytetradecanoyl)glucosamine + Lipid X <=> UDP + Lipid A disaccharide (R04606, EC 2.4.1.182). Catalysed by lipid-A-disaccharide synthase: PSM36_0255.
(6) Lipid A disaccharide <=> 2,3,2'3'-Tetrakis(3-hydroxytetradecanoyl)-D-glucosaminyl-1,6-beta-D-glucosamine 1,4'-bisphosphate. ATP + Lipid A disaccharide <=> ADP + 2,3,2'3'-Tetrakis(3-hydroxytetradecanoyl)-D-glucosaminyl-1,6-beta-D-glucosamine 1,4'-bisphosphate (R04657, EC 2.7.1.130). Catalysed by tetraacyldisaccharide 4'-kinase: lpxK (PSM36_2818).
(7) 2,3,2'3'-Tetrakis(3-hydroxytetradecanoyl)-D-glucosaminyl-1,6-beta-D-glucosamine 1,4'-bisphosphate <=> 3-Deoxy-D-manno-octulosonyl-lipid IV(A). Reaction R04658. No gene is listed for this step.
(8) 3-Deoxy-D-manno-octulosonyl-lipid IV(A) <=> KDO2-lipid IVA. Reaction R05074. No gene is listed for this step.
(9) KDO2-lipid IVA <=> Lauroyl-KDO2-lipid IV(A). Dodecanoyl-[acyl-carrier protein] + KDO2-lipid IVA <=> Lauroyl-KDO2-lipid IV(A) + Acyl-carrier protein (R05146, EC 2.3.1.241). Catalysed by Kdo2-lipid IVA lauroyltransferase/acyltransferase: PSM36_1517.
(10) Lauroyl-KDO2-lipid IV(A) <=> KDO2-lipid A. Reaction R05075. No gene is listed for this step.

[Menaquinone biosynthesis, chorismate (+ polyprenyl-PP) => menaquinol (module M00116, partly present)]
(1) Chorismate <=> Isochorismate (R01717, EC 5.4.4.2). Catalysed by isochorismate synthase: PSM36_2533.
(2) Isochorismate <=> 2-Succinyl-5-enolpyruvyl-6-hydroxy-3-cyclohexene-1-carboxylate. Isochorismate + 2-Oxoglutarate <=> 2-Succinyl-5-enolpyruvyl-6-hydroxy-3-cyclohexene-1-carboxylate + CO2 (R08165, EC 2.2.1.9). Catalysed by 2-succinyl-5-enolpyruvyl-6-hydroxy-3-cyclohexene-1-carboxylate synthase: menD (PSM36_2534).
(3) 2-Succinyl-5-enolpyruvyl-6-hydroxy-3-cyclohexene-1-carboxylate <=> (1R,6R)-6-Hydroxy-2-succinylcyclohexa-2,4-diene-1-carboxylate. Reaction R08166. No gene is listed for this step.
(4) (1R,6R)-6-Hydroxy-2-succinylcyclohexa-2,4-diene-1-carboxylate <=> 2-Succinylbenzoate. 2-Succinylbenzoate + H2O <=> (1R,6R)-6-Hydroxy-2-succinylcyclohexa-2,4-diene-1-carboxylate (R04031, EC 4.2.1.113). Catalysed by o-succinylbenzoate synthase: PSM36_2536.
(5) 2-Succinylbenzoate <=> 2-Succinylbenzoyl-CoA. ATP + 2-Succinylbenzoate + CoA <=> AMP + Diphosphate + 2-Succinylbenzoyl-CoA (R04030, EC 6.2.1.26). Catalysed by o-succinylbenzoate---CoA ligase: PSM36_2537.
(6) 2-Succinylbenzoyl-CoA <=> 1,4-Dihydroxy-2-naphthoyl-CoA. 2-Succinylbenzoyl-CoA <=> 1,4-Dihydroxy-2-naphthoyl-CoA + H2O (R07263, EC 4.1.3.36). Catalysed by naphthoate synthase: menB (PSM36_2535).
(7) 1,4-Dihydroxy-2-naphthoyl-CoA <=> 1,4-Dihydroxy-2-naphthoate. Reaction R07262. No gene is listed for this step.
(8) 1,4-Dihydroxy-2-naphthoate + all-trans-Polyprenyl diphosphate <=> Demethylmenaquinol. all-trans-Polyprenyl diphosphate + 1,4-Dihydroxy-2-naphthoate <=> Demethylmenaquinol + Diphosphate + CO2 (R10757, EC 2.5.1.74). Catalysed by 1,4-dihydroxy-2-naphthoate polyprenyltransferase: PSM36_2089.
(9) Demethylmenaquinol <=> Menaquinol. Demethylmenaquinol + S-Adenosyl-L-methionine <=> Menaquinol + S-Adenosyl-L-homocysteine (R09736, EC 2.1.1.163). Catalysed by demethylmenaquinone methyltransferase / 2-methoxy-6-polyprenyl-1,4-benzoquinol methylase: ubiE (PSM36_2593).

[Methionine biosynthesis, aspartate => homoserine => methionine (module M00017, partly present)]
(1) L-Aspartate <=> 4-Phospho-L-aspartate. Reaction R00480 (PSM36_3285, thrA), as in step 1 of module M00527.
(2) 4-Phospho-L-aspartate <=> L-Aspartate 4-semialdehyde. Reaction R02291 (asd), as in step 2 of module M00527.
(3) L-Aspartate 4-semialdehyde <=> L-Homoserine. L-Homoserine + NAD+ <=> L-Aspartate 4-semialdehyde + NADH + H+ (R01773, EC 1.1.1.3). Catalysed by bifunctional aspartokinase / homoserine dehydrogenase 1: thrA. Alternatively: L-Homoserine + NADP+ <=> L-Aspartate 4-semialdehyde + NADPH + H+ (R01775, EC 1.1.1.3). Catalysed by bifunctional aspartokinase / homoserine dehydrogenase 1: thrA.
(4) L-Homoserine <=> O-Succinyl-L-homoserine. Succinyl-CoA + L-Homoserine <=> CoA + O-Succinyl-L-homoserine (R01777, EC 2.3.1.46). Catalysed by homoserine O-succinyltransferase/O-acetyltransferase: metA (PSM36_2040).
(5) O-Succinyl-L-homoserine <=> L-Cystathionine. Reaction R03260. No gene is listed for this step.
(6) From the product of step 3: L-Homoserine <=> O-Phospho-L-homoserine. Reaction R01771. No gene is listed for this step.
(7) O-Phospho-L-homoserine <=> L-Cystathionine. Reaction R13363. No gene is listed for this step.
(8) L-Cystathionine <=> L-Homocysteine. L-Cystathionine + H2O <=> L-Homocysteine + Ammonia + Pyruvate (R01286, EC 4.4.1.13). Catalysed by cysteine-S-conjugate beta-lyase: patB (PSM36_1342).
(9) L-Homocysteine <=> L-Methionine. 5-Methyltetrahydrofolate + L-Homocysteine <=> Tetrahydrofolate + L-Methionine (R00946, EC 2.1.1.13). Catalysed by 5-methyltetrahydrofolate--homocysteine methyltransferase: metH (PSM36_2810).

[Arginine biosynthesis, glutamate => acetylcitrulline => arginine (module M00845, partly present)]
(1) L-Glutamate <=> N-Acetyl-L-glutamate. Reaction R00259. No gene is listed for this step.
(2) N-Acetyl-L-glutamate <=> N-Acetyl-L-glutamate 5-phosphate. ATP + N-Acetyl-L-glutamate <=> ADP + N-Acetyl-L-glutamate 5-phosphate (R02649, EC 2.7.2.8). Catalysed by acetylglutamate kinase: argB (PSM36_2741).
(3) N-Acetyl-L-glutamate 5-phosphate <=> N-Acetyl-L-glutamate 5-semialdehyde. N-Acetyl-L-glutamate 5-semialdehyde + Orthophosphate + NADP+ <=> N-Acetyl-L-glutamate 5-phosphate + NADPH + H+ (R03443, EC 1.2.1.38). Catalysed by N-acetyl-gamma-glutamyl-phosphate reductase: argC (PSM36_2738).
(4) N-Acetyl-L-glutamate 5-semialdehyde <=> N-Acetylornithine. N-Acetylornithine + 2-Oxoglutarate <=> N-Acetyl-L-glutamate 5-semialdehyde + L-Glutamate (R02283, EC 2.6.1.11). Catalysed by acetylornithine/N-succinyldiaminopimelate aminotransferase: argD (PSM36_2739).
(5) N-Acetylornithine + Carbamoyl phosphate <=> N-Acetyl-L-citrulline. Reaction R07245. No gene is listed for this step.
(6) N-Acetyl-L-citrulline <=> L-Citrulline. N-Acetyl-L-citrulline + H2O <=> Acetate + L-Citrulline (R09107, EC 3.5.1.16). Catalysed by acetylornithine deacetylase: PSM36_2742.
(7) L-Citrulline + L-Aspartate <=> N-(L-Arginino)succinate. ATP + L-Citrulline + L-Aspartate <=> AMP + Diphosphate + N-(L-Arginino)succinate (R01954, EC 6.3.4.5). Catalysed by argininosuccinate synthase: PSM36_2737.
(8) N-(L-Arginino)succinate <=> L-Arginine + Fumarate. N-(L-Arginino)succinate <=> Fumarate + L-Arginine (R01086, EC 4.3.2.1). Catalysed by argininosuccinate lyase: argH (PSM36_2743).

[Shikimate pathway, phosphoenolpyruvate + erythrose-4P => chorismate (module M00022, partly present)]
(1) Phosphoenolpyruvate + D-Erythrose 4-phosphate <=> 2-Dehydro-3-deoxy-D-arabino-heptonate 7-phosphate. Reaction R01826. No gene is listed for this step.
(2) 2-Dehydro-3-deoxy-D-arabino-heptonate 7-phosphate <=> 3-Dehydroquinate. 2-Dehydro-3-deoxy-D-arabino-heptonate 7-phosphate <=> 3-Dehydroquinate + Orthophosphate (R03083, EC 4.2.3.4). Catalysed by 3-dehydroquinate synthase: aroB (PSM36_2459).
(3) 3-Dehydroquinate <=> 3-Dehydroshikimate. 3-Dehydroquinate <=> 3-Dehydroshikimate + H2O (R03084, EC 4.2.1.10). Catalysed by 3-dehydroquinate dehydratase II: PSM36_0572.
(4) 3-Dehydroshikimate <=> Shikimate. Reaction R02413. No gene is listed for this step.
(5) Shikimate <=> Shikimate 3-phosphate. ATP + Shikimate <=> ADP + Shikimate 3-phosphate (R02412, EC 2.7.1.71). Catalysed by shikimate kinase: aroK (PSM36_0670).
(6) Shikimate 3-phosphate <=> 5-O-(1-Carboxyvinyl)-3-phosphoshikimate. Phosphoenolpyruvate + Shikimate 3-phosphate <=> Orthophosphate + 5-O-(1-Carboxyvinyl)-3-phosphoshikimate (R03460, EC 2.5.1.19). Catalysed by 3-phosphoshikimate 1-carboxyvinyltransferase: aroA (PSM36_0230).
(7) 5-O-(1-Carboxyvinyl)-3-phosphoshikimate <=> Chorismate. 5-O-(1-Carboxyvinyl)-3-phosphoshikimate <=> Chorismate + Orthophosphate (R01714, EC 4.2.3.5). Catalysed by chorismate synthase: aroC (PSM36_1345).

[Heme biosynthesis, plants and bacteria, glutamate => heme (module M00121, partly present)]
(1) L-Glutamate <=> L-Glutamyl-tRNA(Glu). tRNA(Glu) + L-Glutamate + ATP <=> L-Glutamyl-tRNA(Glu) + Diphosphate + AMP (R05578, EC 6.1.1.17). Catalysed by glutamyl-tRNA synthetase: gltX (PSM36_2541).
(2) L-Glutamyl-tRNA(Glu) <=> (S)-4-Amino-5-oxopentanoate. Reaction R04109. No gene is listed for this step.
(3) (S)-4-Amino-5-oxopentanoate <=> 5-Aminolevulinate. Reaction R02272. No gene is listed for this step.
(4) 5-Aminolevulinate <=> Porphobilinogen. Reaction R00036. No gene is listed for this step.
(5) Porphobilinogen <=> Hydroxymethylbilane. Reaction R00084. No gene is listed for this step.
(6) Hydroxymethylbilane <=> Uroporphyrinogen III. Hydroxymethylbilane <=> Uroporphyrinogen III + H2O (R03165, EC 4.2.1.75). Catalysed by uroporphyrinogen-III synthase: PSM36_2667.
(7) Uroporphyrinogen III <=> Coproporphyrinogen III. Uroporphyrinogen III <=> Coproporphyrinogen III + 4 CO2 (R03197, EC 4.1.1.37). Catalysed by uroporphyrinogen decarboxylase: PSM36_2686.
(8) Coproporphyrinogen III <=> Protoporphyrinogen IX. Reaction R03220 or R06895. No gene is listed for this step.
(9) Protoporphyrinogen IX <=> Protoporphyrin. Protoporphyrinogen IX + 3 Quinone <=> Protoporphyrin + 3 Hydroquinone (R09489, EC 1.3.5.3). Catalysed by menaquinone-dependent protoporphyrinogen oxidase: PSM36_3238.
(10) Protoporphyrin <=> Heme. Protoporphyrin + Fe2+ <=> Heme + 2 H+ (R00310, EC 4.98.1.1). Catalysed by protoporphyrin/coproporphyrin ferrochelatase: PSM36_1934.

[Pyrimidine deoxyribonucleotide biosynthesis, UDP => dTTP (module M00938, partly present)]
(1) UDP <=> dUDP. Reaction R02018 (nrdE, PSM36_2363, nrdF), as in step 7 of module M00053.
(2) dUDP <=> dUTP. Reaction R02331 (ndk), as in step 8 of module M00053.
(3) dUTP <=> dUMP. dUTP + H2O <=> dUMP + Diphosphate (R02100, EC 3.6.1.23). Catalysed by dUTP diphosphatase: dut (PSM36_2567).
(4) dUMP <=> dTMP. dUMP + 5,10-Methylenetetrahydrofolate <=> Dihydrofolate + dTMP (R02101, EC 2.1.1.45). Catalysed by thymidylate synthase: thyA (PSM36_2008).
(5) dTMP <=> dTDP. Reaction R02094. No gene is listed for this step.
(6) dTDP <=> dTTP. ATP + dTDP <=> ADP + dTTP (R02093, EC 2.7.4.6). Catalysed by nucleoside-diphosphate kinase: ndk.

[Methylcitrate cycle (module M00982, partly present)]
(1) Oxaloacetate + Propanoyl-CoA <=> 2-Methylcitrate. 2-Methylcitrate + CoA <=> Propanoyl-CoA + Oxaloacetate + H2O (R00931, EC 2.3.3.5). Catalysed by 2-methylcitrate synthase: PSM36_0889.
(2) 2-Methylcitrate <=> 2-Methyl-trans-aconitate. Reaction R11263. No gene is listed for this step.
(3) 2-Methyl-trans-aconitate <=> (Z)-But-2-ene-1,2,3-tricarboxylate. Reaction R11264. No gene is listed for this step.
(4) (Z)-But-2-ene-1,2,3-tricarboxylate <=> (2S,3R)-3-Hydroxybutane-1,2,3-tricarboxylate. (2S,3R)-3-Hydroxybutane-1,2,3-tricarboxylate <=> (Z)-But-2-ene-1,2,3-tricarboxylate + H2O (R04425, EC 4.2.1.99). Catalysed by aconitate hydratase A / 2-methylisocitrate dehydratase: PSM36_0887, acn.
(5) (2S,3R)-3-Hydroxybutane-1,2,3-tricarboxylate <=> Succinate. Reaction R00409. No gene is listed for this step.
(6) Succinate <=> Fumarate. Reaction R02164 (sdhA, PSM36_3248, PSM36_3246), as in step 8 of module M00009.
(7) Fumarate <=> (S)-Malate. Reaction R01082 (fumA, fumC), as in step 9 of module M00009.
(8) (S)-Malate <=> Oxaloacetate. Reaction R00342 (mdh), as in step 10 of module M00009.

[Glucuronate degradation, glucuronate => pyruvate + glyceraldehyde-3P (module M00061, partly present)]
(1) D-Glucuronate <=> D-Fructuronate (R01482, EC 5.3.1.12). Catalysed by glucuronate isomerase: uxaC (PSM36_3421).
(2) D-Fructuronate <=> D-Mannonate. Reaction R02454. No gene is listed for this step.
(3) D-Mannonate <=> 2-Dehydro-3-deoxy-D-gluconate. D-Mannonate <=> 2-Dehydro-3-deoxy-D-gluconate + H2O (R05606, EC 4.2.1.8). Catalysed by mannonate dehydratase: uxuA (PSM36_2163).
(4) 2-Dehydro-3-deoxy-D-gluconate <=> 2-Dehydro-3-deoxy-6-phospho-D-gluconate. ATP + 2-Dehydro-3-deoxy-D-gluconate <=> ADP + 2-Dehydro-3-deoxy-6-phospho-D-gluconate (R01541, EC 2.7.1.45). Catalysed by 2-dehydro-3-deoxygluconokinase: PSM36_3418, PSM36_3439.
(5) 2-Dehydro-3-deoxy-6-phospho-D-gluconate <=> Pyruvate + D-Glyceraldehyde 3-phosphate. 2-Dehydro-3-deoxy-6-phospho-D-gluconate <=> D-Glyceraldehyde 3-phosphate + Pyruvate (R05605, EC 4.1.2.14). Catalysed by 2-dehydro-3-deoxyphosphogluconate aldolase / (4S)-4-hydroxy-2-oxoglutarate aldolase: PSM36_3440.

[Pantothenate biosynthesis, valine/L-aspartate => pantothenate (module M00119, partly present)]
(1) L-Valine <=> 3-Methyl-2-oxobutanoic acid. Reaction R01214 (ilvE), as in step 5 of module M00019.
(2) 3-Methyl-2-oxobutanoic acid <=> 2-Dehydropantoate. 5,10-Methylenetetrahydrofolate + 3-Methyl-2-oxobutanoic acid + H2O <=> Tetrahydrofolate + 2-Dehydropantoate (R01226, EC 2.1.2.11). Catalysed by 3-methyl-2-oxobutanoate hydroxymethyltransferase: panB (PSM36_1873).
(3) 2-Dehydropantoate <=> (R)-Pantoate. Reaction R02472. No gene is listed for this step.
(4) New starting compound: L-Aspartate <=> beta-Alanine. L-Aspartate <=> beta-Alanine + CO2 (R00489, EC 4.1.1.11). Catalysed by aspartate 1-decarboxylase: PSM36_2524.
(5) (R)-Pantoate + beta-Alanine <=> Pantothenate. ATP + (R)-Pantoate + beta-Alanine <=> AMP + Diphosphate + Pantothenate (R02473, EC 6.3.2.1). Catalysed by pantoate--beta-alanine ligase: panC (PSM36_2525).

[Pyridoxal phosphate biosynthesis, erythrose-4P => pyridoxal-P (module M00124, partly present)]
(1) D-Erythrose 4-phosphate <=> 4-Phospho-D-erythronate. Reaction R01825. No gene is listed for this step.
(2) 4-Phospho-D-erythronate <=> 2-Oxo-3-hydroxy-4-phosphobutanoate. 4-Phospho-D-erythronate + NAD+ <=> 2-Oxo-3-hydroxy-4-phosphobutanoate + NADH + H+ (R04210, EC 1.1.1.290). Catalysed by erythronate-4-phosphate dehydrogenase: pdxB (PSM36_1902).
(3) 2-Oxo-3-hydroxy-4-phosphobutanoate <=> O-Phospho-4-hydroxy-L-threonine. O-Phospho-4-hydroxy-L-threonine + 2-Oxoglutarate <=> 2-Oxo-3-hydroxy-4-phosphobutanoate + L-Glutamate (R05085, EC 2.6.1.52). Catalysed by phosphoserine aminotransferase: serC.
(4) O-Phospho-4-hydroxy-L-threonine <=> 2-Amino-3-oxo-4-phosphonooxybutyrate. Reaction R05681. No gene is listed for this step.
(5) 2-Amino-3-oxo-4-phosphonooxybutyrate <=> 3-Amino-2-oxopropyl phosphate. Reaction R07406. No gene is listed for this step.
(6) 3-Amino-2-oxopropyl phosphate <=> Pyridoxine phosphate. 3-Amino-2-oxopropyl phosphate + 1-Deoxy-D-xylulose 5-phosphate <=> Pyridoxine phosphate + Orthophosphate + 2 H2O (R05838, EC 2.6.99.2). Catalysed by pyridoxine 5-phosphate synthase: pdxJ (PSM36_2149).
(7) Pyridoxine phosphate <=> Pyridoxal phosphate. Pyridoxine phosphate + Oxygen <=> Hydrogen peroxide + Pyridoxal phosphate (R00278, EC 1.4.3.5). Catalysed by pyridoxamine 5'-phosphate oxidase: pdxH (PSM36_0764).

[Fatty acid biosynthesis, initiation (module M00082, partly present)]
(1) Acetyl-CoA <=> Malonyl-CoA. ATP + Acetyl-CoA + HCO3- <=> ADP + Orthophosphate + Malonyl-CoA (R00742, EC 6.4.1.2). Catalysed by acetyl-CoA carboxylase, biotin carboxylase subunit: PSM36_1820.
(2) Malonyl-CoA <=> Malonyl-[acyl-carrier protein]. Malonyl-CoA + Acyl-carrier protein <=> CoA + Malonyl-[acyl-carrier protein] (R01626, EC 2.3.1.39). Catalysed by [acyl-carrier-protein] S-malonyltransferase: fabD (PSM36_1317).
(3) From the substrate of step 1: Acetyl-CoA <=> Acetyl-[acyl-carrier protein]. Reaction R01624. No gene is listed for this step.
(4) Acetyl-[acyl-carrier protein] + Malonyl-[acyl-carrier protein] <=> Acetoacetyl-[acp]. Reaction R04355 (PSM36_2789, fabF, PSM36_0569, PSM36_2780), as in step 1 of module M00083.
- Alternative to steps 3-4: Acetyl-CoA + Malonyl-[acyl-carrier protein] <=> Acetoacetyl-[acp]. Acetyl-CoA + Malonyl-[acyl-carrier protein] <=> Acetoacetyl-[acp] + CoA + CO2 (R10707, EC 2.3.1.180). Catalysed by 3-oxoacyl-[acyl-carrier-protein] synthase III: fabH (PSM36_1148), PSM36_2035.

[Adenine ribonucleotide degradation, AMP => Urate (module M00958, partly present)]
(1) AMP <=> IMP. Reaction R00181. No gene is listed for this step.
(2) IMP <=> Inosine. IMP + H2O <=> Inosine + Orthophosphate (R01126, EC 3.1.3.5). Catalysed by 5'-nucleotidase: PSM36_2457; 5'/3'-nucleotidase: surE (PSM36_0254).
(3) From the substrate of step 1: AMP <=> Adenosine. AMP + H2O <=> Adenosine + Orthophosphate (R00183, EC 3.1.3.5). Catalysed by 5'-nucleotidase: PSM36_2457; 5'/3'-nucleotidase: surE.
(4) Adenosine <=> Inosine. Adenosine + H2O <=> Inosine + Ammonia (R01560, EC 3.5.4.4). Catalysed by purine-nucleoside/S-methyl-5'-thioadenosine phosphorylase / adenosine deaminase: PSM36_0394.
(5) Inosine <=> Hypoxanthine. Inosine + Orthophosphate <=> Hypoxanthine + alpha-D-Ribose 1-phosphate (R01863, EC 2.4.2.1). Catalysed by purine-nucleoside phosphorylase: punA (PSM36_2819); purine-nucleoside/S-methyl-5'-thioadenosine phosphorylase / adenosine deaminase: PSM36_0394.
(6) Hypoxanthine <=> Xanthine. Reaction R01768 or R01769. No gene is listed for this step.
(7) Xanthine <=> Urate. Reaction R02103 or R02107. No gene is listed for this step.

[UDP-MurNAc biosynthesis, Fru-6P => UDP-MurNAc (module M00995, partly present)]
(1) D-Fructose 6-phosphate <=> D-Glucosamine 6-phosphate. L-Glutamine + D-Fructose 6-phosphate <=> L-Glutamate + D-Glucosamine 6-phosphate (R00768, EC 2.6.1.16). Catalysed by glutamine---fructose-6-phosphate transaminase (isomerizing): glmS (PSM36_3498).
(2) D-Glucosamine 6-phosphate <=> alpha-D-Glucosamine 1-phosphate. Reaction R02060. No gene is listed for this step.
(3) alpha-D-Glucosamine 1-phosphate <=> N-Acetyl-alpha-D-glucosamine 1-phosphate. Reaction R05332. No gene is listed for this step.
(4) N-Acetyl-alpha-D-glucosamine 1-phosphate <=> UDP-N-acetyl-alpha-D-glucosamine. Reaction R00416. No gene is listed for this step.
(5) UDP-N-acetyl-alpha-D-glucosamine <=> UDP-N-acetyl-3-(1-carboxyvinyl)-D-glucosamine. Phosphoenolpyruvate + UDP-N-acetyl-alpha-D-glucosamine <=> UDP-N-acetyl-3-(1-carboxyvinyl)-D-glucosamine + Orthophosphate (R00660, EC 2.5.1.7). Catalysed by UDP-N-acetylglucosamine 1-carboxyvinyltransferase: murA (PSM36_2329).
(6) UDP-N-acetyl-3-(1-carboxyvinyl)-D-glucosamine <=> UDP-N-acetylmuramate. UDP-N-acetylmuramate + NAD+ <=> UDP-N-acetyl-3-(1-carboxyvinyl)-D-glucosamine + NADH + H+ (R03191, EC 1.3.1.98). Catalysed by UDP-N-acetylmuramate dehydrogenase: PSM36_2328. Alternatively: UDP-N-acetylmuramate + NADP+ <=> UDP-N-acetyl-3-(1-carboxyvinyl)-D-glucosamine + NADPH + H+ (R03192, EC 1.3.1.98). Catalysed by UDP-N-acetylmuramate dehydrogenase: PSM36_2328.

[Phenylalanine biosynthesis, chorismate => phenylpyruvate => phenylalanine (module M00024, partly present)]
(1) Chorismate <=> Prephenate (R01715, EC 5.4.99.5). Catalysed by chorismate mutase: PSM36_3331.
(2) Prephenate <=> Phenylpyruvate. Prephenate <=> Phenylpyruvate + H2O + CO2 (R01373, EC 4.2.1.51). Catalysed by prephenate dehydratase: PSM36_3329.
(3) Phenylpyruvate <=> L-Phenylalanine. L-Phenylalanine + 2-Oxoglutarate <=> Phenylpyruvate + L-Glutamate (R00694, EC 2.6.1.1, 2.6.1.9). Catalysed by aspartate aminotransferase: aatA (PSM36_0428), PSM36_1573; histidinol-phosphate aminotransferase: hisC.

[C10-C20 isoprenoid biosynthesis, bacteria (module M00364, partly present)]
(1) Dimethylallyl diphosphate + Isopentenyl diphosphate <=> Geranyl diphosphate. Dimethylallyl diphosphate + Isopentenyl diphosphate <=> Diphosphate + Geranyl diphosphate (R01658, EC 2.5.1.1). Catalysed by geranylgeranyl diphosphate synthase, type II: PSM36_1003.
(2) Geranyl diphosphate + Isopentenyl diphosphate <=> trans,trans-Farnesyl diphosphate. Geranyl diphosphate + Isopentenyl diphosphate <=> Diphosphate + trans,trans-Farnesyl diphosphate (R02003, EC 2.5.1.10). Catalysed by geranylgeranyl diphosphate synthase, type II: PSM36_1003.
(3) trans,trans-Farnesyl diphosphate + Isopentenyl diphosphate <=> Geranylgeranyl diphosphate. trans,trans-Farnesyl diphosphate + Isopentenyl diphosphate <=> Diphosphate + Geranylgeranyl diphosphate (R02061, EC 2.5.1.29). Catalysed by geranylgeranyl diphosphate synthase, type II: PSM36_1003.

[Biotin biosynthesis, pimeloyl-ACP/CoA => biotin (module M00123, partly present)]
(1) Pimeloyl-[acyl-carrier protein] <=> 8-Amino-7-oxononanoate. Pimeloyl-[acyl-carrier protein] + L-Alanine <=> 8-Amino-7-oxononanoate + Acyl-carrier protein + CO2 (R10124, EC 2.3.1.47). Catalysed by 8-amino-7-oxononanoate synthase: PSM36_3145.
(2) New starting compound: Pimeloyl-CoA <=> 8-Amino-7-oxononanoate. Pimeloyl-CoA + L-Alanine <=> 8-Amino-7-oxononanoate + CoA + CO2 (R03210, EC 2.3.1.47). Catalysed by 8-amino-7-oxononanoate synthase: PSM36_3145.
(3) 8-Amino-7-oxononanoate <=> 7,8-Diaminononanoate. Reaction R03231. No gene is listed for this step.
(4) 7,8-Diaminononanoate <=> Dethiobiotin. Reaction R03182. No gene is listed for this step.
(5) Dethiobiotin <=> Biotin. Dethiobiotin + Sulfur donor + 2 S-Adenosyl-L-methionine + 2 e- + 2 H+ <=> Biotin + 2 L-Methionine + 2 5'-Deoxyadenosine (R01078, EC 2.8.1.6). Catalysed by biotin synthase: PSM36_2381.

[Propanoyl-CoA metabolism, propanoyl-CoA => succinyl-CoA (module M00741, partly present)]
(1) Propanoyl-CoA <=> (S)-Methylmalonyl-CoA. ATP + Propanoyl-CoA + HCO3- <=> ADP + Orthophosphate + (S)-Methylmalonyl-CoA (R01859, EC 6.4.1.3). Catalysed by propionyl-CoA carboxylase beta subunit: PSM36_1818.
(2) (S)-Methylmalonyl-CoA <=> (R)-Methylmalonyl-CoA. (R)-Methylmalonyl-CoA <=> (S)-Methylmalonyl-CoA (R02765, EC 5.1.99.1). Catalysed by methylmalonyl-CoA/ethylmalonyl-CoA epimerase: PSM36_2140.
(3) (R)-Methylmalonyl-CoA <=> Succinyl-CoA (R00833, EC 5.4.99.2). Catalysed by methylmalonyl-CoA mutase: PSM36_1308, mutB (PSM36_1310).

[Galactose degradation, Leloir pathway, galactose => alpha-D-glucose-1P (module M00632, partly present)]
(1) D-Galactose <=> alpha-D-Galactose (R10619, EC 5.1.3.3). Catalysed by aldose 1-epimerase: PSM36_1161, GALM (PSM36_1658).
(2) alpha-D-Galactose <=> alpha-D-Galactose 1-phosphate. ATP + alpha-D-Galactose <=> ADP + alpha-D-Galactose 1-phosphate (R01092, EC 2.7.1.6). Catalysed by galactokinase: galK (PSM36_1660).
